One subsystem of KBase model GCF_000072485.1, a genome-scale metabolic model of Stenotrophomonas maltophilia K279a: 7 reactions and 6 genes.
The model file names no subsystems; reactions are grouped by the subsystem or pathway that their identifiers have in BiGG, VMH, KEGG or MetaCyc, so a group may be only a fragment of its pathway.

reaction | equation | compartment | EC | gene rule | PMID
5-methyltetrahydrofolate:NADP+ oxidoreductase | NADP + 5-Methyltetrahydrofolate <-> NADPH + H+ + 5-10-Methylenetetrahydrofolate | cytosol | 1.5.1.20 | SMLT_RS12315 and SMLT_RS03650 | -
5,10-methylenetetrahydrofolate:NADP+ oxidoreductase | NADP + 5-10-Methylenetetrahydrofolate <-> NADPH + 5-10-Methenyltetrahydrofolate | cytosol | 1.5.1.5 | SMLT_RS09965 | -
5,10-Methenyltetrahydrofolate 5-hydrolase(decyclizing) | H2O + 5-10-Methenyltetrahydrofolate <-> H+ + 10-Formyltetrahydrofolate | cytosol | 3.5.4.9 | SMLT_RS09965 | -
5-methyltetrahydrofolate:NAD+ oxidoreductase | NAD + 5-Methyltetrahydrofolate <-> NADH + H+ + 5-10-Methylenetetrahydrofolate | cytosol | 1.5.1.20 | SMLT_RS12315 and SMLT_RS03650 | -
5-Formyltetrahydrofolate cyclo-ligase (ADP-forming) | ATP + 5-Formyltetrahydrofolate -> ADP + Phosphate + 5-10-Methenyltetrahydrofolate | cytosol | 6.3.3.2 | SMLT_RS18420 | -
5,6,7,8-Tetrahydrofolate:NADP+ oxidoreductase | NADP + Tetrahydrofolate <-> NADPH + H+ + Dihydrofolate | cytosol | 1.5.1.3 | SMLT_RS19180 or SMLT_RS03880 | -
Dihydrofolate:NADP+ oxidoreductase | NADP + Dihydrofolate <-> NADPH + H+ + Folate | cytosol | 1.5.1.3 | SMLT_RS19180 or SMLT_RS03880 | -

Subsystem: One carbon pool by folate